One subsystem of 794851.3 (emmamglass/PATHGENN), a genome-scale metabolic model of Helicobacter pylori Sat464: 3 reactions and 1 gene.
The model file names no subsystems; reactions are grouped by the subsystem or pathway that their identifiers have in BiGG, VMH, KEGG or MetaCyc, so a group may be only a fragment of its pathway.

1. (-)-Limonene,NADPH:oxygen oxidoreductase (6-hydroxylating), EC 1.14.13.48
   Limonene + NADPH + O2 + H+ -> (-)-trans-Carveol + H2O + NADP  (cytosol)
   Genes: ag:AAC25032

2. Carveol Dehydrogenase, EC 1.1.1.243
   NADP + (-)-trans-Carveol <-> Carvol + NADPH + H+  (cytosol)
   Genes: ag:AAC25032

3. (-)-Limonene,NADPH:oxygen oxidoreductase (7-hydroxylating), EC 1.14.13.49
   NADPH + O2 + H+ + Limonene -> Perillyl alcohol + H2O + NADP  (cytosol)
   Genes: ag:AAC25032

Subsystem: Monoterpenoid biosynthesis